Reactions with no subsystem in an organism or community that the file does not name
Subsystem of ZS_bin_21_pep (JianfengLiu1/Biohydrogen_GEMs_iMeta), a genome-scale metabolic model of an organism or community that the file does not name. It holds 10 reactions and 2 genes.

1. Acyl-CoA dehydrogenase (decanoyl-CoA) (ACOAD4), EC 1.3.99.3
   Decanoyl-CoA (n-C10:0CoA) + NAD+ → Trans-Dec-2-enoyl-CoA + H+ + NADH  (cytosol)

2. Anthranilate synthase (NH3) (ANSN)
   Chorismate + Ammonia → Anthranilate + H2O + Pyruvate  (cytosol)

3. CTP synthase (NH3) (CTPS1_2)
   ATP + Ammonia + UTP → ADP + CTP + H+ + Phosphate  (cytosol)
   Genes: ZS_bin_21_GM000559

4. Biomass reaction (Growth)
   0.000223 10-Formyltetrahydrofolate + 0.513689 L-Alanine + 0.000223 S-Adenosyl-L-methionine + 0.295792 L-Arginine + 0.241055 L-Asparagine + 0.241055 L-Aspartate + 54.1248 ATP + 0.005205 Calcium + 0.005205 Chloride + 0.000576 CoA + 0.0001 Co2+ + 0.133508 CTP + 0.000709 Copper + 0.09158 L-Cysteine + 0.026166 DATP + 0.027017 DCTP + 0.027017 DGTP + 0.026166 DTTP + 0.000223 FAD + 0.006715 Fe2+ + 0.007808 Iron (Fe3+) + 0.26316 L-Glutamine + 0.26316 L-Glutamate + 0.612638 Glycine + 0.215096 GTP + 48.6015 H2O + 0.094738 L-Histidine + 0.290529 L-Isoleucine + 0.195193 Potassium + 0.450531 L-Leucine + 0.343161 L-Lysine + 0.153686 L-Methionine + 0.008675 Magnesium + 0.000223 5,10-Methylenetetrahydrofolate + 0.000691 Manganese + 0.0001 Menaquinol 8 + 0.001831 NAD+ + 0.000447 NADP+ + 0.185265 L-Phenylalanine + 0.221055 L-Proline + 0.000223 Pyridoxal 5'-phosphate + 0.000223 Riboflavin C17H20N4O6 + 0.215792 L-Serine + 0.004338 Sulfate + 0.000223 5,6,7,8-Tetrahydrofolate + 0.000223 Thiamine diphosphate + 0.253687 L-Threonine + 0.056843 L-Tryptophan + 0.137896 L-Tyrosine + 0.1 Undecaprenyl-diphospho-N-acetylmuramoyl-(N-acetylglucosamine)-L-ala-D-glu-meso-2,6-diaminopimeloyl-D-ala-D-ala + 0.144104 UTP + 0.423162 L-Valine + 0.000341 Zinc → 53.95 ADP + 53.95 H+ + 53.9457 Phosphate + 0.773903 Diphosphate  (cytosol)

5. 1 4 dihydroxy 2 naphthoate octaprenyltransferase (DHNAOT_1)
   1,4-Dihydroxy-2-naphthoate + NAD+ + All-trans-Octaprenyl diphosphate → 2-Demethylmenaquinone 8 + CO2 + NADH + Diphosphate  (cytosol)
   Genes: ZS_bin_21_GM000965

6. PRBT
   H+ + Ammonia + 5-Phospho-alpha-D-ribose 1-diphosphate → Diphosphate + 5-Phospho-beta-D-ribosylamine  (cytosol)

7. Homoserine deaminase (HSDA), EC 4.4.1.1
   L-Homoserine → 2-Oxobutanoate + Ammonium  (cytosol)

8. ADD_respiratory1
   7 ADP + 11 H+ + 4 NADH + 2 O2 + 7 Phosphate → 7 ATP + 11 H2O + 4 NAD+  (cytosol)

9. NADH
   NADH ⇌ NAD+  (cytosol)

10. NADPH
   NADPH ⇌ NADP+  (cytosol)

Genes: ZS_bin_21_GM000559, ZS_bin_21_GM000965